Fatty acid elongation in Lactobacillus iners DSM 13335
Subsystem of Lactobacillus iners DSM 13335 (Tjmoutinho/Lactobacillus), a genome-scale metabolic model of Lactobacillus iners DSM 13335. It holds 6 reactions and 1 gene.
The model file names no subsystems; reactions are grouped by the subsystem or pathway that their identifiers have in BiGG, VMH, KEGG or MetaCyc, so a group may be only a fragment of its pathway.

reaction | equation | compartment | EC | gene rule | PMID
rxn03248_c: Hexanoyl-CoA:acetyl-CoA C-acyltransferase | Acetyl-CoA + Hexanoyl-CoA <=> CoA + 3-Oxooctanoyl-CoA | cytosol | 2.3.1.16 | 525328_._4_._peg_._755 | -
rxn02680_c: Octanoyl-CoA:acetyl-CoA C-acyltransferase | Acetyl-CoA + Octanoyl-CoA <=> CoA + 3-Oxodecanoyl-CoA | cytosol | 2.3.1.16 | 525328_._4_._peg_._755 | -
rxn02804_c: myristoyl-CoA:acetylCoA C-myristoyltransferase | Acetyl-CoA + Myristoyl-CoA <=> CoA + 3-Oxopalmitoyl-CoA | cytosol | 2.3.1.155, 2.3.1.16 | 525328_._4_._peg_._755 | -
rxn03243_c: Decanoyl-CoA:acetyl-CoA C-acyltransferase | Acetyl-CoA + Decanoyl-CoA <=> CoA + 3-Oxododecanoyl-CoA | cytosol | 2.3.1.16 | 525328_._4_._peg_._755 | -
rxn00874_c: butanoyl-CoA:acetyl-CoA C-butanoyltransferase | Acetyl-CoA + Butyryl-CoA <=> CoA + 3-Oxohexanoyl-CoA | cytosol | 2.3.1.16, 2.3.1.9 | 525328_._4_._peg_._755 or 525328_._4_._peg_._755 | -
rxn06510_c: Lauroyl-CoA:acetyl-CoA C-acyltransferase | Acetyl-CoA + Lauroyl-CoA <=> CoA + 3-Oxotetradecanoyl-CoA | cytosol | 2.3.1.16 | 525328_._4_._peg_._755 | -